A KEGG organism pathway
Organism: Marmota marmota marmota (Alpine marmot) (Eukaryotes > Animals > Mammals > Rodents) (part 15 of 15)
The steps and any description are KEGG's general ones. This genome's genes are matched to them by orthology.

[Further reactions]
  5alpha-Pregnane-3alpha,20alpha-diol <=> Allopregnanolone. 5alpha-Pregnane-3alpha,20alpha-diol + NADP+ <=> Allopregnanolone + NADPH + H+ (R08959, EC 1.1.1.149). Catalysed by 20alpha/3alpha-hydroxysteroid dehydrogenase / dihydrodiol dehydrogenase: 107134068, 107150203.
  N-Acetyl-D-galactosamine <=> N-Acetyl-alpha-D-galactosamine 1-phosphate. N-Acetyl-D-galactosamine + ATP <=> N-Acetyl-alpha-D-galactosamine 1-phosphate + ADP (R08967, EC 2.7.1.157). Catalysed by N-acetylgalactosamine kinase: Galk2 (107137626).
  Links Long-chain acyl-CoA and CoA. Long-chain acyl-CoA + H2O <=> Long-chain fatty acid + CoA (R09450, EC 3.1.2.2). Catalysed by acyl-coenzyme A thioesterase 1/2/4: 107144481, 107144493, 107148947; acyl-coenzyme A thioesterase THEM4: Them4 (107156619); acyl-coenzyme A thioesterase 7: Acot7, 107159506; acyl-coenzyme A thioesterase THEM5: Them5 (107156791); acyl-coenzyme A thioesterase MBLAC2: Mblac2 (107140520).
  Prostaglandin F2alpha <=> Prostaglandin H2. Thioredoxin + Prostaglandin H2 <=> Thioredoxin disulfide + Prostaglandin F2alpha (R09506, EC 1.11.1.20). Catalysed by prostamide/prostaglandin F2alpha synthase: Prxl2b (107155443).
  FADH2 <=> FAD. FAD + NADPH + H+ <=> FADH2 + NADP+ (R09520, EC 1.5.1.30). Catalysed by biliverdin reductase / flavin reductase: Blvrb.
  Phosphatidylinositol-3,4,5-trisphosphate <=> 1-Phosphatidyl-1D-myo-inositol 3,4-bisphosphate. Phosphatidylinositol-3,4,5-trisphosphate + H2O <=> 1-Phosphatidyl-1D-myo-inositol 3,4-bisphosphate + Orthophosphate (R09827, EC 3.1.3.36, 3.1.3.86). Catalysed by inositol polyphosphate 5-phosphatase INPP5B/F: 107141505, Ocrl; phosphatidylinositol-3,4,5-trisphosphate 5-phosphatase 1: Inpp5d (107138807); phosphatidylinositol-3,4,5-trisphosphate 5-phosphatase 2: Inppl1 (107135553); inositol polyphosphate 5-phosphatase INPP5E: Inpp5e; synaptojanin: Synj1, Synj2.
  Leukotriene C4 <=> Leukotriene D4. Leukotriene C4 + H2O <=> Leukotriene D4 + L-Glutamate (R09875, EC 3.4.19.14). Catalysed by gamma-glutamyltranspeptidase / glutathione hydrolase / leukotriene-C4 hydrolase: Ggt1, Ggt5.
  2,3-Epoxymenaquinone <=> Menaquinol. 2,3-Epoxymenaquinone + Gla protein + H2O <=> Menaquinol + Gla protein precursor + CO2 + Oxygen (R09991, EC 4.1.1.90). Catalysed by vitamin K-dependent gamma-carboxylase: Ggcx.
  2,3-Epoxymenaquinone <=> Menaquinone. 2,3-Epoxymenaquinone + Dithiothreitol <=> Menaquinone + Oxidized dithiothreitol + H2O (R09992, EC 1.17.4.4). Catalysed by vitamin-K-epoxide reductase (warfarin-sensitive): Vkorc1l1, Vkorc1.
  Linamarin <=> Acetone cyanohydrin. Linamarin + H2O <=> Acetone cyanohydrin + beta-D-Glucose (R10040, EC 3.2.1.21). Catalysed by beta-glucosidase: 107139156.
  N-Acetylaspartylglutamylglutamate <=> N-Acetylaspartylglutamate. N-Acetylaspartylglutamylglutamate + H2O <=> N-Acetylaspartylglutamate + L-Glutamate (R10688, EC 3.4.17.21). Catalysed by glutamate carboxypeptidase II (folate hydrolase 1): 107135437.
  N-Acetylaspartylglutamate <=> N-Acetyl-L-aspartate. ATP + N-Acetyl-L-aspartate + L-Glutamate <=> ADP + Orthophosphate + N-Acetylaspartylglutamate (R10678, EC 6.3.2.41, 6.3.2.42). Catalysed by beta-citrylglutamate/N-acetylaspartylglutamate synthase: Rimklb; N-acetylaspartylglutamate/N-acetylaspartylglutamylglutamate synthase: Rimkla (107141636).
  N-Acetylaspartylglutamate <=> N-Acetyl-L-aspartate. N-Acetylaspartylglutamate + H2O <=> N-Acetyl-L-aspartate + L-Glutamate (R10687, EC 3.4.17.21). Catalysed by glutamate carboxypeptidase II (folate hydrolase 1): 107135437.
  N-Acetylaspartylglutamylglutamate <=> N-Acetylaspartylglutamate. ATP + N-Acetylaspartylglutamate + L-Glutamate <=> ADP + Orthophosphate + N-Acetylaspartylglutamylglutamate (R10693, EC 6.3.2.42). Catalysed by N-acetylaspartylglutamate/N-acetylaspartylglutamylglutamate synthase: Rimkla.
  Very-long-chain (3R)-3-hydroxyacyl-CoA <=> Very-long-chain 3-oxoacyl-CoA. Very-long-chain (3R)-3-hydroxyacyl-CoA + NADP+ <=> Very-long-chain 3-oxoacyl-CoA + NADPH + H+ (R10826, EC 1.1.1.330). Catalysed by 17beta-estradiol 17-dehydrogenase / very-long-chain 3-oxoacyl-CoA reductase: Hsd17b12.
  Very-long-chain (3R)-3-hydroxyacyl-CoA <=> Very-long-chain trans-2,3-dehydroacyl-CoA. Very-long-chain (3R)-3-hydroxyacyl-CoA <=> Very-long-chain trans-2,3-dehydroacyl-CoA + H2O (R10827, EC 4.2.1.134). Catalysed by very-long-chain (3R)-3-hydroxyacyl-CoA dehydratase: Hacd3 (107138007), Hacd1 (107140223), Hacd2 (107143105), Hacd4 (107156493).
  1-Phosphatidyl-1D-myo-inositol 3,5-bisphosphate <=> 1-Phosphatidyl-1D-myo-inositol 5-phosphate. 1-Phosphatidyl-1D-myo-inositol 3,5-bisphosphate + H2O <=> 1-Phosphatidyl-1D-myo-inositol 5-phosphate + Orthophosphate (R10928, EC 3.1.3.95). Catalysed by myotubularin: Mtm1; myotubularin-related protein 1/2: Mtmr2 (107145919), Mtmr1 (107152518); myotubularin-related protein 3/4: Mtmr4 (107150401), 107154500, 107154576; myotubularin-related protein 6/7/8: Mtmr7 (107142620), Mtmr6 (107153198), Mtmr8 (107155700); myotubularin-related protein 14: Mtmr14 (107150056).
  1-Phosphatidyl-1D-myo-inositol 5-phosphate <=> 1-Phosphatidyl-D-myo-inositol 4,5-bisphosphate. ATP + 1-Phosphatidyl-1D-myo-inositol 5-phosphate <=> ADP + 1-Phosphatidyl-D-myo-inositol 4,5-bisphosphate (R05803, EC 2.7.1.149). Catalysed by 1-phosphatidylinositol-5-phosphate 4-kinase: Pip4k2c (107140125), Pip4k2a (107150305), Pip4k2b (107160008).
  (S)-2-Aminobutanoate <=> 2-Oxobutanoate. (S)-2-Aminobutanoate + 2-Oxoglutarate <=> 2-Oxobutanoate + L-Glutamate (R10991, EC 2.6.1.42). Catalysed by branched-chain amino acid aminotransferase: Bcat2, Bcat1.
  (S)-2-Aminobutanoate <=> 2-Oxobutanoate. L-Alanine + 2-Oxobutanoate <=> Pyruvate + (S)-2-Aminobutanoate (R10992, EC 2.6.1.44). Catalysed by alanine-glyoxylate transaminase / (R)-3-amino-2-methylpropionate-pyruvate transaminase: Agxt2.
  (S)-2-Aminobutanoate <=> gamma-L-Glutamyl-L-2-aminobutyrate. ATP + L-Glutamate + (S)-2-Aminobutanoate <=> ADP + Orthophosphate + gamma-L-Glutamyl-L-2-aminobutyrate (R10993, EC 6.3.2.2). Catalysed by glutamate---cysteine ligase catalytic subunit: Gclc; glutamate---cysteine ligase regulatory subunit: Gclm.
  gamma-L-Glutamyl-L-2-aminobutyrate <=> Ophthalmate. ATP + gamma-L-Glutamyl-L-2-aminobutyrate + Glycine <=> ADP + Orthophosphate + Ophthalmate (R10994, EC 6.3.2.3). Catalysed by glutathione synthase: Gss.
  Isomaltose <=> D-Glucose. Isomaltose + H2O <=> alpha-D-Glucose + D-Glucose (R01718, EC 3.2.1.10). Catalysed by sucrase-isomaltase: Si.
  1-Phosphatidyl-1D-myo-inositol 3,5-bisphosphate <=> 1-Phosphatidyl-1D-myo-inositol 3-phosphate. 1-Phosphatidyl-1D-myo-inositol 3,5-bisphosphate + H2O <=> 1-Phosphatidyl-1D-myo-inositol 3-phosphate + Orthophosphate (R12124, EC 3.1.3.-). Catalysed by phosphatidylinositol 3,5-bisphosphate 5-phosphatase: Fig4 (107154459).
  Polyprenol <=> Dolichol. Dolichol + NADP+ <=> Polyprenol + NADPH + H+ (R12299, EC 1.3.1.94). Catalysed by 3-oxo-5-alpha-steroid 4-dehydrogenase 3 / polyprenol reductase: Srd5a3.
  Dolichol <=> Dolichyl phosphate. CTP + Dolichol <=> CDP + Dolichyl phosphate (R01018, EC 2.7.1.108). Catalysed by dolichol kinase: Dolk (107152019).
  Dolichol <=> Dolichal. Dolichol + NADP+ <=> Dolichal + NADPH + H+ (R13403, EC 1.1.1.441). Catalysed by polyprenol dehydrogenase [NAD(P)H]: Dhrsx (107160191).
  Dolichal <=> ditrans,polycis-Polyprenal. Dolichal + NADP+ <=> ditrans,polycis-Polyprenal + NADPH + H+ (R13444, EC 1.3.1.94). Catalysed by 3-oxo-5-alpha-steroid 4-dehydrogenase 3 / polyprenol reductase: Srd5a3.
  C22972 <=> C22966 + Hexadecanoic acid. C22972 + H2O <=> C22966 + Hexadecanoic acid (R12687, EC 3.-.-.-). Catalysed by GPI inositol-deacylase: Pgap1.
  C22966 <=> C22967. C22966 + H2O <=> C22967 + Unsaturated fatty acid (R13395, EC 3.1.1.-). Catalysed by post-GPI attachment to proteins factor 3: Pgap3.
  Daidzin <=> Daidzein. Daidzin + H2O <=> Daidzein + beta-D-Glucose (R13051, EC 3.2.1.21). Catalysed by beta-glucosidase: 107139156.
  Sialyl-3-paragloboside <=> IV4GalNAcb-SPG ganglioside. Sialyl-3-paragloboside + UDP-N-acetyl-D-galactosamine <=> IV4GalNAcb-SPG ganglioside + UDP (R13169, EC 2.4.1.165). Catalysed by beta-1,4-N-acetylgalactosaminyltransferase 2: B4galnt2 (107150668).
  Globo-H <=> Globo-A. Globo-H + UDP-N-acetyl-D-galactosamine <=> Globo-A + UDP (R13171, EC 2.4.1.40). Catalysed by histo-blood group ABO system transferase: Abo.
  Globo-H <=> Globo-B. Globo-H + UDP-D-galactose <=> Globo-B + UDP (R13172, EC 2.4.1.37). Catalysed by histo-blood group ABO system transferase: Abo.
  Type II A antigen <=> III3,IV2Fuca,IV3GalNAca-nLc4-Cer. Type II A antigen + GDP-L-fucose <=> III3,IV2Fuca,IV3GalNAca-nLc4-Cer + GDP (R13173, EC 2.4.1.65). Catalysed by galactoside 3(4)-fucosyltransferase 3: 107135039.
  5alpha-Pregnane-3,20-dione <=> 5alpha-Pregnan-17alpha-ol-3,20-dione. 5alpha-Pregnane-3,20-dione + [Reduced NADPH---hemoprotein reductase] + Oxygen <=> 5alpha-Pregnan-17alpha-ol-3,20-dione + [Oxidized NADPH---hemoprotein reductase] + H2O (R13212, EC 1.14.14.19). Catalysed by steroid 17alpha-monooxygenase / 17alpha-hydroxyprogesterone deacetylase: 107149847.
  (GlcN)1 (Man)3 (EtN)2 (P)2 (protein)1 (Ino-P)1 <=> (GalNAc)1 (GlcN)1 (Man)3 (EtN)2 (P)2 (protein)1 (Ino-P)1. UDP-N-acetyl-D-galactosamine + G13046 <=> UDP + G13350 (R13390). Catalysed by post-GPI attachment to proteins factor 4: Pgap4 (107147740).
  (GalNAc)1 (GlcN)1 (Man)3 (EtN)2 (P)2 (protein)1 (Ino-P)1 <=> (Gal)1 (GalNAc)1 (GlcN)1 (Man)3 (EtN)2 (P)2 (protein)1 (Ino-P)1. UDP-D-galactose + G13350 <=> UDP + G13351 (R13391, EC 2.4.1.62). Catalysed by ganglioside galactosyltransferase: B3galt4.
  Polyprenol <=> ditrans,polycis-Polyprenal. Polyprenol + NAD+ <=> ditrans,polycis-Polyprenal + NADH + H+ (R13402, EC 1.1.1.441). Catalysed by polyprenol dehydrogenase [NAD(P)H]: Dhrsx.
  21-Deoxycortisol <=> 11beta-Hydroxyandrost-4-ene-3,17-dione. 21-Deoxycortisol + [Reduced NADPH---hemoprotein reductase] + Oxygen <=> 11beta-Hydroxyandrost-4-ene-3,17-dione + Acetate + [Oxidized NADPH---hemoprotein reductase] + H2O (R13460, EC 1.14.14.32). Catalysed by steroid 17alpha-monooxygenase / 17alpha-hydroxyprogesterone deacetylase: 107149847.
  Acyl-[acyl-carrier protein] + Malonyl-[acyl-carrier protein] <=> 3-Oxoacyl-[acyl-carrier protein] + CO2 + Acyl-carrier protein (R02768, EC 2.3.1.179). Catalysed by 3-oxoacyl-[acyl-carrier-protein] synthase II: Oxsm.

[Other genes on the map]
  107149921: LOW QUALITY PROTEIN: cytochrome b-c1 complex subunit Rieske, mitochondrial-like [K00411; EC 7.1.1.8]
  107143017: ubiquinol-cytochrome c reductase cytochrome c1 subunit [K00413]
  107143515: ubiquinol-cytochrome c reductase core subunit 1 [K00414]
  107146855: ubiquinol-cytochrome c reductase core subunit 2 [K00415]
  107141806: ubiquinol-cytochrome c reductase subunit 6 [K00416]
  107142519: ubiquinol-cytochrome c reductase subunit 7 [K00417]
  107148123: ubiquinol-cytochrome c reductase subunit 8 [K00418]
  107154580: ubiquinol-cytochrome c reductase subunit 9 [K00419]
  107157256: ubiquinol-cytochrome c reductase subunit 10 [K00420]
  107149798: acyl-CoA desaturase 1-like [K00507; EC 1.14.19.1]
  107149799: stearoyl-CoA desaturase isoform X1 [K00507; EC 1.14.19.1]
  107149800: acyl-CoA desaturase 1 [K00507; EC 1.14.19.1]
  107149801: acyl-CoA desaturase 1-like [K00507; EC 1.14.19.1]
  107149944: stearoyl-CoA desaturase-like [K00507; EC 1.14.19.1]
  Scd5 (107153622): stearoyl-CoA desaturase 5 [K00507; EC 1.14.19.1]
  B3gat1 (107153592): galactosylgalactosylxylosylprotein 3-beta-glucuronosyltransferase 1 isoform X3 [K00735; EC 2.4.1.135]
  St6gal2 (107154044): beta-galactoside alpha-2,6-sialyltransferase 2 [K00779; EC 2.4.3.1]
  Atp4a (107151750): potassium-transporting ATPase alpha chain 1 [K01542; EC 7.2.2.19]
  Atp4b (107140877): potassium-transporting ATPase subunit beta isoform X3 [K01543; EC 7.2.2.19]
  Atp12a (107153774): potassium-transporting ATPase alpha chain 2 [K01544; EC 7.2.2.19]
  Glce (107137979): D-glucuronyl C5-epimerase isoform X1 [K01793; EC 5.1.3.17]
  Atp5pb (107156135): ATP synthase F(0) complex subunit B1, mitochondrial [K02127]
  Atp5mc3 (107136940): ATP synthase F(0) complex subunit C3, mitochondrial [K02128]
  107143163: F-type H+-transporting ATPase subunit c [K02128]
  107147554: F-type H+-transporting ATPase subunit c [K02128]
  Atp5mc2 (107148754): ATP synthase F(0) complex subunit C2, mitochondrial [K02128]
  Atp5mc1 (107150479): ATP synthase F(0) complex subunit C1, mitochondrial isoform X2 [K02128]
  107152831: F-type H+-transporting ATPase subunit c [K02128]
  125613532: F-type H+-transporting ATPase subunit c [K02128]
  Atp5me (107139060): F-type H+-transporting ATPase subunit e [K02129]
  Atp5pf (107136415): ATP synthase-coupling factor 6, mitochondrial isoform X1 [K02131]
  Atp5f1a (107139527): ATP synthase subunit alpha, mitochondrial [K02132]
  Atp5f1b (107140159): ATP synthase subunit beta, mitochondrial [K02133; EC 7.1.2.2]
  Atp5f1d (107157405): ATP synthase subunit delta, mitochondrial [K02134]
  Atp5f1e (107138216): ATP synthase subunit epsilon, mitochondrial [K02135]
  107148314: F-type H+-transporting ATPase subunit epsilon [K02135]
  Atp5f1c (107150226): ATP synthase subunit gamma, mitochondrial isoform X1 [K02136]
  Atp5po (107136450): ATP synthase subunit O, mitochondrial isoform X1 [K02137]
  Atp5pd (107157798): ATP synthase subunit d, mitochondrial [K02138]
  Atp5mg (107145807): F-type H+-transporting ATPase subunit g [K02140]
  Atp6v1h (107142388): V-type H+-transporting ATPase subunit H [K02144]
  Atp6v1a (107136306): V-type proton ATPase catalytic subunit A [K02145; EC 7.1.2.2]
  Atp6v0d2 (107142302): V-type H+-transporting ATPase subunit d [K02146]
  Atp6v0d1 (107150988): V-type H+-transporting ATPase subunit d [K02146]
  Atp6v1b1 (107137189): V-type H+-transporting ATPase subunit B [K02147]
  Atp6v1b2 (107153951): V-type H+-transporting ATPase subunit B [K02147]
  Atp6v1c2 (107137500): V-type H+-transporting ATPase subunit C [K02148]
  Atp6v1c1 (107142846): V-type H+-transporting ATPase subunit C [K02148]
  Atp6v1d (107146239): V-type H+-transporting ATPase subunit D [K02149]
  Atp6v1e2 (107137117): V-type H+-transporting ATPase subunit E [K02150]
  Atp6v1e1 (107155035): V-type H+-transporting ATPase subunit E [K02150]
  Atp6v1f (107144534): V-type H+-transporting ATPase subunit F [K02151]
  Atp6v1g3 (107140382): V-type H+-transporting ATPase subunit G [K02152]
  Atp6v1g2 (107143712): V-type H+-transporting ATPase subunit G [K02152]
  Atp6v0e2 (107148959): V-type H+-transporting ATPase subunit e [K02153]
  Atp6v0a4 (107149017): V-type H+-transporting ATPase subunit a [K02154]
  Atp6v0a1 (107150568): V-type H+-transporting ATPase subunit a [K02154]
  Atp6v0a2 (107156341): V-type H+-transporting ATPase subunit a [K02154]
  Tcirg1 (107157017): V-type H+-transporting ATPase subunit a [K02154]
  107144362: V-type H+-transporting ATPase 16kDa proteolipid subunit [K02155]
  107150427: cytochrome c oxidase assembly protein subunit 11 [K02258]
  107136286: cytochrome c oxidase assembly protein subunit 17 [K02260]
  107134718: cytochrome c oxidase subunit 4 [K02263]
  107150843: cytochrome c oxidase subunit 4 [K02263]
  107159065: cytochrome c oxidase subunit 4 [K02263]
  107137948: cytochrome c oxidase subunit 5a [K02264]
  107148749: cytochrome c oxidase subunit 5b [K02265]
  107154122: cytochrome c oxidase subunit 5b [K02265]
  107146984: cytochrome c oxidase subunit 6a [K02266]
  107158712: cytochrome c oxidase subunit 6a [K02266]
  107147180: cytochrome c oxidase subunit 6b [K02267]
  107151834: cytochrome c oxidase subunit 6b [K02267]
  107158929: cytochrome c oxidase subunit 6b [K02267]
  107142829: cytochrome c oxidase subunit 6c [K02268]
  107134143: cytochrome c oxidase subunit 7a [K02270]
  Cox7a2l (107137328): cytochrome c oxidase subunit 7a [K02270]
  107137972: cytochrome c oxidase subunit 7a [K02270]
  107149546: cytochrome c oxidase subunit 7a [K02270]
  107151835: cytochrome c oxidase subunit 7a [K02270]
  107153341: cytochrome c oxidase subunit 7a [K02270]
  107160422: cytochrome c oxidase subunit 7a [K02270]
  107138951: cytochrome c oxidase subunit 7b [K02271]
  107159289: cytochrome c oxidase subunit 7b [K02271]
  107152336: cytochrome c oxidase subunit 7c [K02272]
  107135954: cytochrome c oxidase subunit 8 [K02273]
  107157121: cytochrome c oxidase subunit 8 [K02273]
  Gnpda2 (107139216): glucosamine-6-phosphate isomerase 2 isoform X4 [K02564; EC 3.5.99.6]
  Gnpda1 (107142222): glucosamine-6-phosphate isomerase 1 [K02564; EC 3.5.99.6]
  107148372: glucosamine-6-phosphate isomerase 2 [K02564; EC 3.5.99.6]
  Ndst1 (107142726): bifunctional heparan sulfate N-deacetylase/N-sulfotransferase 1 isoform X1 [K02576; EC 3.5.1.-, 2.8.2.8]
  Ndst2 (107158157): bifunctional heparan sulfate N-deacetylase/N-sulfotransferase 2 isoform X1 [K02577; EC 3.5.1.-, 2.8.2.8]
  107141226: bifunctional heparan sulfate N-deacetylase/N-sulfotransferase 3 isoform X1 [K02578; EC 3.5.1.-, 2.8.2.8]
  Ndst4 (107141408): bifunctional heparan sulfate N-deacetylase/N-sulfotransferase 4 [K02579; EC 3.5.1.-, 2.8.2.8]
  Slc33a1 (107143297): acetyl-coenzyme A transporter 1 isoform X1 [K03372; EC 2.3.1.-]
  Atp6v0b (107141852): V-type H+-transporting ATPase 21kDa proteolipid subunit [K03661]
  St3gal6 (107136372): type 2 lactosamine alpha-2,3-sialyltransferase isoform X1 [K03792; EC 2.4.3.6]
  Ndufs4 (107151897): NADH dehydrogenase [ubiquinone] iron-sulfur protein 4, mitochondrial [K03937]
  Ndufs5 (107141924): NADH dehydrogenase [ubiquinone] iron-sulfur protein 5 [K03938]
  107144351: NADH dehydrogenase (ubiquinone) Fe-S protein 5 [K03938]
  Ndufs6 (107146364): NADH dehydrogenase [ubiquinone] iron-sulfur protein 6, mitochondrial [K03939]
  Ndufv3 (107136511): NADH dehydrogenase [ubiquinone] flavoprotein 3, mitochondrial isoform X1 [K03944]
  107146270: NADH dehydrogenase (ubiquinone) 1 alpha subcomplex subunit 1 [K03945]
  Ndufa1 (107152995): NADH dehydrogenase [ubiquinone] 1 alpha subcomplex subunit 1 [K03945]
  Ndufa2 (107141755): NADH dehydrogenase [ubiquinone] 1 alpha subcomplex subunit 2 [K03946]
  Ndufa3 (107158928): NADH dehydrogenase [ubiquinone] 1 alpha subcomplex subunit 3 [K03947]
  Coxfa4l2 (107140143): NADH dehydrogenase [ubiquinone] 1 alpha subcomplex subunit 4-like 2 isoform X1 [K03948]
  Coxfa4 (107144474): cytochrome c oxidase subunit NDUFA4 [K03948]
  Ndufa5 (107144505): NADH dehydrogenase [ubiquinone] 1 alpha subcomplex subunit 5 [K03949]
  Ndufa6 (107155829): NADH dehydrogenase [ubiquinone] 1 alpha subcomplex subunit 6 [K03950]
  Ndufa7 (107157374): NADH dehydrogenase [ubiquinone] 1 alpha subcomplex subunit 7 [K03951]
  Ndufa8 (107152121): NADH dehydrogenase [ubiquinone] 1 alpha subcomplex subunit 8 [K03952]
  Ndufa9 (107154983): NADH dehydrogenase [ubiquinone] 1 alpha subcomplex subunit 9, mitochondrial [K03953]
  Ndufa10 (107138852): NADH dehydrogenase [ubiquinone] 1 alpha subcomplex subunit 10, mitochondrial [K03954]
  Ndufab1 (107146550): acyl carrier protein, mitochondrial [K03955]
  Ndufa11 (107157461): NADH dehydrogenase [ubiquinone] 1 alpha subcomplex subunit 11 [K03956]
  107144262: NADH dehydrogenase (ubiquinone) 1 beta subcomplex subunit 1 [K03957]
  Ndufb1 (107149970): NADH dehydrogenase [ubiquinone] 1 beta subcomplex subunit 1 [K03957]
  Ndufb2 (107149001): NADH dehydrogenase [ubiquinone] 1 beta subcomplex subunit 2, mitochondrial isoform X2 [K03958]
  Ndufb3 (107138601): NADH dehydrogenase [ubiquinone] 1 beta subcomplex subunit 3 [K03959]
  107151079: NADH dehydrogenase (ubiquinone) 1 beta subcomplex subunit 3 [K03959]
  Ndufb4 (107143262): NADH dehydrogenase [ubiquinone] 1 beta subcomplex subunit 4 [K03960]
  107152489: NADH dehydrogenase (ubiquinone) 1 beta subcomplex subunit 4 [K03960]
  Ndufb5 (107149458): NADH dehydrogenase [ubiquinone] 1 beta subcomplex subunit 5, mitochondrial [K03961]
  Ndufb6 (107147859): NADH dehydrogenase [ubiquinone] 1 beta subcomplex subunit 6 [K03962]
  Ndufb7 (107145272): NADH dehydrogenase [ubiquinone] 1 beta subcomplex subunit 7 [K03963]
  Ndufb8 (107149806): NADH dehydrogenase [ubiquinone] 1 beta subcomplex subunit 8, mitochondrial isoform X1 [K03964]
  Ndufb9 (107142910): NADH dehydrogenase [ubiquinone] 1 beta subcomplex subunit 9 isoform X1 [K03965]
  Ndufb10 (107146729): NADH dehydrogenase [ubiquinone] 1 beta subcomplex subunit 10 [K03966]
  Ndufc1 (107136771): NADH dehydrogenase [ubiquinone] 1 subunit C1, mitochondrial [K03967]
  Ndufc2 (107135475): NADH dehydrogenase [ubiquinone] 1 subunit C2 [K03968]
  Gpaa1 (107143013): GPI-anchor transamidase subunit GAA1 [K05289]
  Pigk (107146426): GPI-anchor transamidase subunit K [K05290]
  Pigs (107155262): GPI-anchor transamidase subunit S [K05291]
  Pigt (107136561): GPI-anchor transamidase subunit T [K05292]
  Pigu (107138764): GPI-anchor transamidase subunit U [K05293]
  107135575: cytochrome c [K08738]
  107136200: cytochrome c [K08738]
  107146118: cytochrome c [K08738]
  107149067: cytochrome c [K08738]
  107151095: cytochrome c [K08738]
  107161017: cytochrome c [K08738]
  125618140: cytochrome c [K08738]
  B4galnt3 (107154894): beta-1,4-N-acetylgalactosaminyltransferase 3 [K09656; EC 2.4.1.244]
  B4galnt4 (107157111): N-acetyl-beta-glucosaminyl-glycoprotein 4-beta-N-acetylgalactosaminyltransferase 1 isoform X2 [K09657; EC 2.4.1.244]
  Chst8 (107151689): carbohydrate sulfotransferase 8 [K09672; EC 2.8.2.-]
  Chst9 (107139407): carbohydrate sulfotransferase 9 isoform X2 [K09673; EC 2.8.2.-]
  107134286: LOW QUALITY PROTEIN: carbohydrate sulfotransferase 10-like [K09674; EC 2.8.2.-]
  Chst10 (107154096): carbohydrate sulfotransferase 10 [K09674; EC 2.8.2.-]
  B3gat2 (107144032): galactosylgalactosylxylosylprotein 3-beta-glucuronosyltransferase 2 [K10157; EC 2.4.1.135]
  Fads1 (107135906): acyl-CoA (8-3)-desaturase isoform X1 [K10224; EC 1.14.19.44]
  107135241: NADH dehydrogenase (ubiquinone) 1 beta subcomplex subunit 11 [K11351]
  Ndufb11 (107138463): LOW QUALITY PROTEIN: NADH dehydrogenase [ubiquinone] 1 beta subcomplex subunit 11, mitochondrial [K11351]
  Ndufa12 (107140004): NADH dehydrogenase [ubiquinone] 1 alpha subcomplex subunit 12 isoform X1 [K11352]
  Ndufa13 (107145383): NADH dehydrogenase [ubiquinone] 1 alpha subcomplex subunit 13 [K11353]
  Pdhx (107135753): dihydrolipoamide dehydrogenase-binding protein of pyruvate dehydrogenase complex [K13997]
  Pfkfb1 (107159869): 6-phosphofructo-2-kinase/fructose-2, 6-bisphosphatase 1 isoform X2 [K19028; EC 2.7.1.105, 3.1.3.46]
  Pfkfb2 (107140598): 6-phosphofructo-2-kinase/fructose-2, 6-bisphosphatase 2 isoform X1 [K19029; EC 2.7.1.105, 3.1.3.46]
  Pfkfb4 (107143518): 6-phosphofructo-2-kinase/fructose-2, 6-bisphosphatase 4 isoform X1 [K19030; EC 2.7.1.105, 3.1.3.46]

The pathway described above: Metabolic pathways - Marmota marmota marmota (Alpine marmot)
KEGG pathway mmma01100

[Modules complete in this genome]
  Steroid hormone biosynthesis, cholesterol => pregnenolone => progesterone (M00107)
  C21-Steroid hormone biosynthesis, progesterone => cortisol/cortisone (M00109)
  C19/C18-Steroid hormone biosynthesis, pregnenolone => androstenedione => estrone (M00110)
  Serine biosynthesis, glycerate-3P => serine (M00020)
  GABA (gamma-Aminobutyrate) shunt (M00027)
  Thyroid hormone biosynthesis, tyrosine => triiodothyronine/thyroxine (M00043)
  C10-C20 isoprenoid biosynthesis, non-plant eukaryotes (M00367)
  Urea cycle (M00029)
  Methionine degradation (M00035)
  Ubiquinone biosynthesis, eukaryotes, 4-hydroxybenzoate + polyprenyl-PP => ubiquinone (M00128)
  Ascorbate biosynthesis, animals, glucose-1P => ascorbate (M00129)
  Pyrimidine degradation, uracil => beta-alanine, thymine => 3-aminoisobutanoate (M00046)
  Adenine ribonucleotide biosynthesis, IMP => ADP,ATP (M00049)
  Guanine ribonucleotide biosynthesis, IMP => GDP,GTP (M00050)
  Pyrimidine ribonucleotide biosynthesis, UMP => UDP/UTP,CDP/CTP (M00052)
  Inositol phosphate metabolism, PI=> PIP2 => Ins(1,4,5)P3 => Ins(1,3,4,5)P4 (M00130)
  Inositol phosphate metabolism, Ins(1,3,4,5)P4 => Ins(1,3,4)P3 => myo-inositol (M00131)
  Inositol phosphate metabolism, Ins(1,3,4)P3 => phytate (M00132)
  Polyamine biosynthesis, arginine => ornithine => putrescine (M00134)
  Lysine degradation, lysine => saccharopine => acetoacetyl-CoA (M00032)
  Deoxyribonucleotide biosynthesis, ADP/GDP/CDP/UDP => dATP/dGTP/dCTP/dUTP (M00053)
  Methionine salvage pathway (M00034)
  Leucine degradation, leucine => acetoacetate + acetyl-CoA (M00036)
  beta-Oxidation, acyl-CoA synthesis (M00086)
  GABA biosynthesis, eukaryotes, putrescine => GABA (M00135)
  Lactosylceramide biosynthesis (M00066)
  C1-unit interconversion, eukaryotes (M00141)
  N-glycan precursor biosynthesis (M00055)
  O-glycan biosynthesis, mucin type core (M00056)
  Glycosaminoglycan biosynthesis, linkage tetrasaccharide (M00057)
  Glycosaminoglycan biosynthesis, chondroitin sulfate backbone (M00058)
  Glycosaminoglycan biosynthesis, heparan sulfate backbone (M00059)
  Cysteine biosynthesis, homocysteine + serine => cysteine (M00338)
  Tryptophan metabolism, tryptophan => kynurenine => 2-aminomuconate (M00038)
  Catecholamine biosynthesis, tyrosine => dopamine => noradrenaline => adrenaline (M00042)
  Tyrosine degradation, tyrosine => homogentisate (M00044)
  Creatine pathway (M00047)
  NADH dehydrogenase (ubiquinone) Fe-S protein/flavoprotein complex, mitochondria (M00143)
  NADH dehydrogenase (ubiquinone) 1 alpha subcomplex (M00146)
  NADH dehydrogenase (ubiquinone) 1 beta subcomplex (M00147)
  Succinate dehydrogenase (ubiquinone) (M00148)
  Citrate cycle, first carbon oxidation, oxaloacetate => 2-oxoglutarate (M00010)
  Citrate cycle, second carbon oxidation, 2-oxoglutarate => oxaloacetate (M00011)
  Glycolysis, core module involving three-carbon compounds (M00002)
  Gluconeogenesis, oxaloacetate => fructose-6P (M00003)
  Pentose phosphate pathway (Pentose phosphate cycle) (M00004)
  PRPP biosynthesis, ribose-5P => PRPP (M00005)
  Pentose phosphate pathway, oxidative phase, glucose-6P => ribulose-5P (M00006)
  Glycolysis (Embden-Meyerhof pathway), glucose => pyruvate (M00001)
  Glutathione biosynthesis, glutamate => glutathione (M00118)
  Fatty acid elongation in endoplasmic reticulum (M00415)
  Pentose phosphate pathway, non-oxidative phase, fructose-6P => ribose-5P (M00007)
  Citrate cycle (TCA cycle, Krebs cycle) (M00009)
  Cholecalciferol biosynthesis (M00103)
  Bile acid biosynthesis, cholesterol => cholate/chenodeoxycholate (M00104)
  Conjugated bile acid biosynthesis, cholate => taurocholate/glycocholate (M00106)
  Glucuronate pathway (uronate pathway) (M00014)
  Proline biosynthesis, glutamate => proline (M00015)
  Coenzyme A biosynthesis, pantothenate => CoA (M00120)
  Acylglycerol degradation (M00098)
  Sphingosine biosynthesis (M00099)
  Sphingosine degradation (M00100)
  Cholesterol biosynthesis, FPP => cholesterol (M00101)
  Propanoyl-CoA metabolism, propanoyl-CoA => succinyl-CoA (M00741)
  UDP-Glc biosynthesis, Glc => UDP-Glc (M00549)
  Betaine biosynthesis, choline => betaine (M00555)
  Glycine cleavage system (M00621)
  Galactose degradation, Leloir pathway, galactose => alpha-D-glucose-1P (M00632)
  UDP-Gal biosynthesis, Gal => UDP-Gal (M00554)
  Sulfoglycolipids biosynthesis, ceramide/1-alkyl-2-acylglycerol => sulfatide/seminolipid (M00067)
  Glycosphingolipid biosynthesis, globo-series, LacCer => Gb4Cer (M00068)
  Glycosphingolipid biosynthesis, ganglio series, LacCer => GT3 (M00069)
  Glycosphingolipid biosynthesis, lacto-series, LacCer => Lc4Cer (M00070)
  Glycosphingolipid biosynthesis, neolacto-series, LacCer => nLc4Cer (M00071)
  N-glycosylation by oligosaccharyltransferase (M00072)
  N-glycan biosynthesis, complex type (M00075)
  Dermatan sulfate degradation (M00076)
  Chondroitin sulfate degradation (M00077)
  Heparan sulfate degradation (M00078)
  Keratan sulfate degradation (M00079)
  Fatty acid biosynthesis, initiation (M00082)
  Fatty acid biosynthesis, elongation (M00083)
  Pyruvate oxidation, pyruvate => acetyl-CoA (M00307)
  Fatty acid elongation in mitochondria (M00085)
  beta-Oxidation (M00087)
  Triacylglycerol biosynthesis (M00089)
  Phosphatidylcholine (PC) biosynthesis, choline => PC (M00090)
  Phosphatidylcholine (PC) biosynthesis, PE => PC (M00091)
  Phosphatidylethanolamine (PE) biosynthesis, ethanolamine => PE (M00092)
  Ceramide biosynthesis (M00094)
  beta-Oxidation, peroxisome, VLCFA (M00861)
  Fatty acid biosynthesis in mitochondria, animals (M00873)
  Heme biosynthesis, animals and fungi, glycine => heme (M00868)
  Tetrahydrobiopterin biosynthesis, GTP => BH4 (M00842)
  Arginine biosynthesis, ornithine => arginine (M00844)
  Glycogen degradation, glycogen => glucose-6P (M00855)
  Glycogen biosynthesis, glucose-1P => glycogen/starch (M00854)
  Lipoic acid biosynthesis, eukaryotes, octanoyl-ACP => dihydrolipoyl-H (M00882)
  Lipoic acid biosynthesis, animals and bacteria, octanoyl-ACP => dihydrolipoyl-H => dihydrolipoyl-E2 (M00883)
  Molybdenum cofactor biosynthesis, GTP => molybdenum cofactor (M00880)
  UDP-GlcNAc biosynthesis, eukaryotes, Fru-6P => UDP-GlcNAc (M00892)
  beta-Oxidation, peroxisome, tri/dihydroxycholestanoyl-CoA => choloyl/chenodeoxycholoyl-CoA (M00862)
  Pyrimidine deoxyribonucleotide biosynthesis, UDP => dTTP (M00938)
  Proline degradation, proline => glutamate (M00970)
  Proline metabolism (M00972)
  Guanine ribonucleotide degradation, GMP => Urate (M00959)
  CMP-Neu5Ac/Neu5Gc biosynthesis, animals, UDP-GlcNAc => CMP-Neu5Ac => CMP-Neu5Gc (M00955)
  Betaine metabolism, animals, betaine => glycine (M00974)
  Adenine ribonucleotide degradation, AMP => Urate (M00958)
  NAD biosynthesis, tryptophan => quinolinate => NAD (M00912)
  GDP-L-Fuc biosynthesis, GDP-Man => GDP-L-Fuc (M01016)
  C19-Steroid hormone biosynthesis (androgen backdoor pathway), pregnenolone => androsterone => dihydrotestosterone (M00977)
  GPI-anchor remodeling (M00983)
  UDP-GlcNAc biosynthesis, GlcNAc => UDP-GlcNAc (M01003)
  GDP-Man biosynthesis, Man => GDP-Man (M01015)
  GDP-L-Fuc biosynthesis, L-Fuc => GDP-L-Fuc (M01001)
  GDP-Man biosynthesis, Fru-6P => GDP-Man (M01000)
  C19-Steroid hormone biosynthesis, pregnenolone => testosterone => dihydrotestosterone (M00976)

[Related pathways]
  Glycolysis / Gluconeogenesis; Citrate cycle (TCA cycle); Pentose phosphate pathway; Pentose and glucuronate interconversions; Fructose and mannose metabolism; Galactose metabolism; Ascorbate and aldarate metabolism; Fatty acid biosynthesis; Fatty acid elongation; Fatty acid degradation; Steroid biosynthesis; Primary bile acid biosynthesis; Ubiquinone and other terpenoid-quinone biosynthesis; Steroid hormone biosynthesis; Oxidative phosphorylation; Arginine biosynthesis; Purine metabolism; Caffeine metabolism; Pyrimidine metabolism; Alanine, aspartate and glutamate metabolism; Glycine, serine and threonine metabolism; Cysteine and methionine metabolism; Valine, leucine and isoleucine degradation; Valine, leucine and isoleucine biosynthesis; Lysine degradation; Arginine and proline metabolism; Histidine metabolism; Tyrosine metabolism; Phenylalanine metabolism; Tryptophan metabolism; Phenylalanine, tyrosine and tryptophan biosynthesis; beta-Alanine metabolism; Taurine and hypotaurine metabolism; Phosphonate and phosphinate metabolism; Selenocompound metabolism; D-Amino acid metabolism; Glutathione metabolism; Starch and sucrose metabolism; N-Glycan biosynthesis; Other glycan degradation; Mucin type O-glycan biosynthesis; Various types of N-glycan biosynthesis; Other types of O-glycan biosynthesis; Mannose type O-glycan biosynthesis; Amino sugar and nucleotide sugar metabolism; Neomycin, kanamycin and gentamicin biosynthesis; Glycosaminoglycan degradation; Glycosaminoglycan biosynthesis - chondroitin sulfate / dermatan sulfate; Glycosaminoglycan biosynthesis - keratan sulfate; Glycosaminoglycan biosynthesis - heparan sulfate / heparin; Glycerolipid metabolism; Inositol phosphate metabolism; Glycosylphosphatidylinositol (GPI)-anchor biosynthesis; Glycerophospholipid metabolism; Ether lipid metabolism; Arachidonic acid metabolism; Linoleic acid metabolism; alpha-Linolenic acid metabolism; Sphingolipid metabolism; Glycosphingolipid biosynthesis - lacto and neolacto series; Glycosphingolipid biosynthesis - globo and isoglobo series; Glycosphingolipid biosynthesis - ganglio series; Pyruvate metabolism; Glyoxylate and dicarboxylate metabolism; Propanoate metabolism; Butanoate metabolism; One carbon pool by folate; Thiamine metabolism; Riboflavin metabolism; Vitamin B6 metabolism; Nicotinate and nicotinamide metabolism; Pantothenate and CoA biosynthesis; Biotin metabolism; Lipoic acid metabolism; Folate biosynthesis; Retinol metabolism; Porphyrin metabolism; Terpenoid backbone biosynthesis; Nitrogen metabolism; Sulfur metabolism; Metabolism of xenobiotics by cytochrome P450; Drug metabolism - cytochrome P450; Drug metabolism - other enzymes; Biosynthesis of unsaturated fatty acids
